Model Exported from COBRA Toolbox (hongzhonglu/yeast_GEM_multi_omics_analysis), a genome-scale metabolic model of Saccharomyces cerevisiae S288C: subsystems with one or two reactions

1. 4-hydroxy-L-threonine synthase
   4-(phosphonooxy)-L-threonine + H2O -> 4-hydroxy-L-threonine + phosphate  (cytoplasm)
   Genes: THR4 [YCR053W]
2. pyridoxamine phosphatase
   H2O + pyridoxamine 5'-phosphate -> phosphate + pyridoxamine  (cytoplasm)
Subsystem: Vitamin b6 metabolism

1. Zinc transporter YKE4
   Zn(2+) (s_4026) <-> Zn(2+) (s_4027)  (cytoplasm)
   Genes: ZRC1 [YMR243C] or COT1 [YOR316C]
   Note: added after new annotation (PR #142)
Subsystem: Transport [m, v]

1. Benzil reductase ((S)-benzoin forming) IRC24 (EC 1.1.1.320) (Increased recombination centers protein 24)
   NADP(+) + (S)-benzoin <-> H+ + NADPH + benzil  (cytoplasm)
   Genes: IRC24 [YIR036C]
   Note: added after new annotation (PR #142)
Subsystem: Other

1. superoxide:superoxide oxidoreductase
   2 H+ + 2 superoxide -> hydrogen peroxide + oxygen  (cytoplasm)
   Genes: SOD1 [YJR104C]
   Note: added after new annotation (PR #142) | rxnDirection curated (PR #227)
Subsystem: Superoxide metabolism

1. diphthine:ammonia ligase (AMP-forming)
   ammonium + ATP + Peptide diphthine -> AMP + diphosphate + H+ + Peptide diphthamide  (cytoplasm)
   Genes: DPH6 [YLR143W]
   Note: added after new annotation (PR #142)
Subsystem: Peptidyl-diphthamide biosynthetic process

1. D-Glucuronolactone:NAD+ oxidoreductase
   2 H2O + NAD + D-Glucuronolactone -> 3 H+ + NADH + D-Glucarate  (cytoplasm)
   Genes: HFD1 [YMR110C]
   Note: added after new annotation (PR #142) | rxnDirection curated (PR #227)
2. 4-Trimethylammoniobutanal:NAD+ 1-oxidoreductase; 4-Trimethylammoniobutanal:NAD+ oxidoreductase
   H2O + NAD + 4-Trimethylammoniobutanal <-> 2 H+ + NADH + 4-Trimethylammoniobutanoate  (cytoplasm)
   Genes: HFD1 [YMR110C]
   Note: added after new annotation (PR #142) | model.S(601,3658) curated (PR #222)
Subsystem: Ascorbate and aldarate metabolism

1. farnesal:NAD+ oxidoreductase
   H2O + NAD + 2-trans,6-trans-Farnesal <-> 2 H+ + NADH + Farnesoic acid  (cytoplasm)
   Genes: HFD1 [YMR110C]
   Note: added after new annotation (PR #142) | model.S(601,3668) curated (PR #222)
Subsystem: Insect hormone biosynthesis

1. alkaline phosphatase
   H2O + cysteamine S-phosphate -> phosphate + cysteamine  (cytoplasm)
2. Cysteamine:oxygen oxidoreductase
   oxygen + cysteamine -> H+ + hypotaurine  (cytoplasm)
Subsystem: Taurine and hypotaurine metabolism